A KEGG organism pathway
Organism: Chlamydia muridarum Nigg3 (Prokaryotes > Bacteria > Chlamydiota > Chlamydia)
Derived from the reference map by orthology, which does not show that the pathway is active here.

[Reaction sequence 1 (genes listed for only part of it)]
1. Malonyl-[acyl-carrier protein] => Malonyl-[acp] methyl ester. Reaction R09543. No gene is listed for this step.
2. Malonyl-[acp] methyl ester => 3-Ketoglutaryl-[acp] methyl ester. Malonyl-[acp] methyl ester + Malonyl-[acyl-carrier protein] <=> 3-Ketoglutaryl-[acp] methyl ester + CO2 + Acyl-carrier protein (R10115, EC 2.3.1.179). Catalysed by 3-oxoacyl-[acyl-carrier-protein] synthase II: DNC_00795.
3. 3-Ketoglutaryl-[acp] methyl ester => 3-Hydroxyglutaryl-[acp] methyl ester. 3-Ketoglutaryl-[acp] methyl ester + NADPH + H+ <=> 3-Hydroxyglutaryl-[acp] methyl ester + NADP+ (R10116, EC 1.1.1.100). Catalysed by 3-oxoacyl-[acyl-carrier protein] reductase: DNC_02580.
4. 3-Hydroxyglutaryl-[acp] methyl ester => Enoylglutaryl-[acp] methyl ester. 3-Hydroxyglutaryl-[acp] methyl ester <=> Enoylglutaryl-[acp] methyl ester + H2O (R10117, EC 4.2.1.59). Catalysed by 3-hydroxyacyl-[acyl-carrier-protein] dehydratase: DNC_04165.
5. Enoylglutaryl-[acp] methyl ester => Glutaryl-[acp] methyl ester. Enoylglutaryl-[acp] methyl ester + NADPH + H+ <=> Glutaryl-[acp] methyl ester + NADP+ (R10118, EC 1.3.1.10). Catalysed by enoyl-[acyl-carrier protein] reductase I: DNC_01890.
6. Glutaryl-[acp] methyl ester => 3-Ketopimeloyl-[acp] methyl ester. Glutaryl-[acp] methyl ester + Malonyl-[acyl-carrier protein] <=> 3-Ketopimeloyl-[acp] methyl ester + CO2 + Acyl-carrier protein (R10119, EC 2.3.1.179). Catalysed by 3-oxoacyl-[acyl-carrier-protein] synthase II: DNC_00795.
7. 3-Ketopimeloyl-[acp] methyl ester => 3-Hydroxypimeloyl-[acp] methyl ester. 3-Ketopimeloyl-[acp] methyl ester + NADPH + H+ <=> 3-Hydroxypimeloyl-[acp] methyl ester + NADP+ (R10120, EC 1.1.1.100). Catalysed by 3-oxoacyl-[acyl-carrier protein] reductase: DNC_02580.
8. 3-Hydroxypimeloyl-[acp] methyl ester => Enoylpimeloyl-[acp] methyl ester. 3-Hydroxypimeloyl-[acp] methyl ester <=> Enoylpimeloyl-[acp] methyl ester + H2O (R10121, EC 4.2.1.59). Catalysed by 3-hydroxyacyl-[acyl-carrier-protein] dehydratase: DNC_04165.
9. Enoylpimeloyl-[acp] methyl ester => Pimeloyl-[acyl-carrier protein] methyl ester. Enoylpimeloyl-[acp] methyl ester + NADPH + H+ <=> Pimeloyl-[acyl-carrier protein] methyl ester + NADP+ (R10122, EC 1.3.1.10). Catalysed by enoyl-[acyl-carrier protein] reductase I: DNC_01890.
10. Pimeloyl-[acyl-carrier protein] methyl ester => Pimeloyl-[acyl-carrier protein]. Reaction R09725. No gene is listed for this step.

[Further reactions]
  Pimeloyl-[acyl-carrier protein] => 8-Amino-7-oxononanoate. Pimeloyl-[acyl-carrier protein] + L-Alanine <=> 8-Amino-7-oxononanoate + Acyl-carrier protein + CO2 (R10124, EC 2.3.1.47). Catalysed by 8-amino-7-oxononanoate synthase: DNC_00830.
  Pimeloyl-CoA => 8-Amino-7-oxononanoate. Pimeloyl-CoA + L-Alanine <=> 8-Amino-7-oxononanoate + CoA + CO2 (R03210, EC 2.3.1.47). Catalysed by 8-amino-7-oxononanoate synthase: DNC_00830.
  Biotin => Biotinyl-5'-AMP. ATP + Biotin <=> Diphosphate + Biotinyl-5'-AMP (R01074, EC 6.3.4.15). Catalysed by BirA family transcriptional regulator, biotin operon repressor / biotin---[acetyl-CoA-carboxylase] ligase: DNC_00515.
  Biotinyl-5'-AMP => Holo-[carboxylase]. Biotinyl-5'-AMP + Apo-[carboxylase] <=> AMP + Holo-[carboxylase] (R05145, EC 6.3.4.15). Catalysed by BirA family transcriptional regulator, biotin operon repressor / biotin---[acetyl-CoA-carboxylase] ligase: DNC_00515.

This pathway is Biotin metabolism - Chlamydia muridarum Nigg3.
KEGG pathway cmx00780
Class: Metabolism > Metabolism of cofactors and vitamins
